1287066.3 (emmamglass/PATHGENN): Glutathione metabolism
Organism: Enterococcus faecalis DENG1
7 reactions and 5 genes.
The model file names no subsystems; reactions are grouped by the subsystem or pathway that their identifiers have in BiGG, VMH, KEGG or MetaCyc, so a group may be only a fragment of its pathway.
Identifiers like llm:llmg_2331 are KEGG genes, often of other species, which seem to stand in for this genome's matching genes.

reaction | equation | compartment | EC | gene rule | PMID
rxn32133_c: Glutathione Reductase (Nadph) | Oxidized glutathione + NADPH + H+ <-> NADP + 2 GSH | cytosol | 1.6.4.2, 1.8.1.7 | llm:llmg_2331 or efa:EF3270 | -
rxn05952_c: Glutathione:L-Amino-Acid 5-Glutamyltransferase | L-Amino acid + GSH <-> (5-L-Glutamyl)-L-amino acid + Cys-Gly | cytosol | 2.3.2.2 | hpaz:K756_11830 | -
rxn32991_c: L-cysteinylglycine dipeptidase | Cys-Gly + H2O <-> Glycine + L-Cysteine | cytosol | 3.4.11.1, 3.4.11.2, 3.4.11.23 | tav:G4V39_07670 | -
rxn31689_c: Cytosol Aminopeptidase | R-S-Cysteinylglycine + H2O <-> R-S-Alanine + Glycine | cytosol | 3.4.11.1, 3.4.11.2, 3.4.11.23 | tav:G4V39_07670 | -
rxn27893_c: Gamma-Glutamylcysteine Synthetase | ATP + L-Glutamate + L-Cysteine -> gamma-Glutamylcysteine + ADP + Phosphate + H+ | cytosol | 6.3.2.2 | efi:OG1RF_12357 | -
rxn33431_c: Glutathione Gamma-Glutamylaminopeptidase | H2O + GSH <-> L-Glutamate + Cys-Gly | cytosol | 2.3.2.2, 3.4.19.13 | hpaz:K756_11830 | -
rxn11997_c: (5-Glutamyl)-peptide:amino-acid 5-glutamyltransferase | R-S-Glutathione + H2O <-> R-S-Cysteinylglycine + L-Glutamate | cytosol | 2.3.2.2 | hpaz:K756_11830 | -